Gut microbiome atlas model msp_0697: Glyoxylate and dicarboxylate metabolism
Organism: Clostridium sp. CAG:221 (metagenomic species pangenome msp_0697)
7 reactions.
The model file names no subsystems; reactions are grouped by the subsystem or pathway that their identifiers have in BiGG, VMH, KEGG or MetaCyc, so a group may be only a fragment of its pathway.

1. Glycolate:NAD+ oxidoreductase, EC 1.1.1.26, 1.1.1.29
   NADH + Glyoxalate + H+ -> NAD + Glycolate  (cytosol)

2. 10-Formyltetrahydrofolate amidohydrolase, EC 3.5.1.10
   H2O + 10-Formyltetrahydrofolate -> Formate + H+ + Tetrahydrofolate  (cytosol)

3. Formate:NAD+ oxidoreductase, EC 1.2.1.2
   NAD + Formate -> NADH + CO2  (cytosol)

4. 2-Phosphoglycolate phosphohydrolase, EC 3.1.3.18
   H2O + 2-Phosphoglycolate -> Phosphate + H+ + Glycolate  (cytosol)

5. Glycol:NAD+ oxidoreductase, EC 1.1.1.77
   NAD + 1,2-Ethanediol <-> NADH + H+ + Glycolaldehyde  (cytosol)

6. (3R)-3-Hydroxybutanoyl-CoA hydro-lyase, EC 4.2.1.55
   (R)-3-Hydroxybutanoyl-CoA <-> H2O + Crotonyl-CoA  (cytosol)

7. L-Glutamate:ferredoxin oxidoreductase (transaminating), EC 1.4.7.1
   2-Oxoglutarate + L-Glutamine + 2 H+ + 2 Reducedferredoxin -> 2 L-Glutamate + 2 Oxidizedferredoxin  (cytosol)